One subsystem of Path2Models BMID000000140450, a genome-scale metabolic model of Mycobacterium tuberculosis (strain KZN 1435 / MDR): 29 reactions and 36 genes.
The model assigns no subsystems; reactions are grouped by the KEGG pathway of their KEGG reaction, so a group may be only a fragment of its pathway. Arrows are two-way because the pipeline did not curate directions.

reaction | equation | compartment | EC | gene rule | PMID
L-serine hydro-lyase [adding 1-C-(indol-3-yl)glycerol 3-phosphate; L-tryptophan and glyceraldehyde-3-phosphate-forming] | H2O + D-glyceraldehyde 3-phosphate + L-tryptophan zwitterion <-> L-serine + (1S,2R)-1-C-(indol-3-yl)glycerol 3-phosphate(2-) | intracellular | 4.2.1.20 | TBMG_02381 or TBMG_02382 or MetaCyc_GH8E_2466_MONOMER | -
(1S,2R)-1-C-(indol-3-yl)glycerol 3-phosphate D-glyceraldehyde-3-phosphate-lyase | indole + D-glyceraldehyde 3-phosphate <-> (1S,2R)-1-C-(indol-3-yl)glycerol 3-phosphate(2-) | intracellular | 4.1.2.8, 4.2.1.20 | TBMG_02381 or MetaCyc_GH8E_2465_MONOMER or MetaCyc_GH8E_2466_MONOMER | -
1-(2-Carboxyphenylamino)-1-deoxy-D-ribulose-5-phosphate carboxy-lyase(cyclizing) | H(+) + 1-(2-carboxylatophenylamino)-1-deoxy-D-ribulose 5-phosphate(3-) <-> CO(2) + H2O + (1S,2R)-1-C-(indol-3-yl)glycerol 3-phosphate(2-) | intracellular | 4.1.1.48 | TBMG_02383 or MetaCyc_GH8E_2467_MONOMER | -
prephenate hydro-lyase (decarboxylating; phenylpyruvate-forming) | H(+) + prephenate <-> CO(2) + H2O + keto-phenylpyruvate | intracellular | 1.3.1.12, 4.2.1.51, 4.2.1.91 | TBMG_03884 or MetaCyc_GH8E_4019_MONOMER | -
L-arogenate hydro-lyase (decarboxylating; L-phenylalanine-forming) | H(+) + L-arogenate(1-) <-> CO(2) + H2O + L-phenylalanine | intracellular | 4.2.1.51, 4.2.1.91 | TBMG_03884 | -
Prephenate:NAD+ oxidoreductase(decarboxylating) | prephenate + NAD(+) <-> NADH(2-) + CO(2) + 3-(4-hydroxyphenyl)pyruvate | intracellular | 1.3.1.12, 1.3.1.43, 1.3.1.52 | TBMG_03799 or MetaCyc_GH8E_3931_MONOMER | -
L-tyrosine:2-oxoglutarate aminotransferase | 2-oxoglutarate + L-tyrosine zwitterion <-> 3-(4-hydroxyphenyl)pyruvate + L-glutamate | intracellular | 2.6.1.1, 2.6.1.5, 2.6.1.57, 2.6.1.9 | TBMG_01749 or TBMG_02394 or TBMG_03819 | -
Prephenate:NADP+ oxidoreductase(decarboxylating) | CO(2) + 3-(4-hydroxyphenyl)pyruvate + NADPH <-> NADP(+) + prephenate | intracellular | 1.3.1.13, 1.3.1.43 | TBMG_03799 or MetaCyc_GH8E_3931_MONOMER | -
Shikimate:NADP+ 3-oxidoreductase | H(+) + NADPH + 3-Dehydroshikimate <-> NADP(+) + shikimate | intracellular | 1.1.1.25, 1.1.1.282 | TBMG_01420 or MetaCyc_GH8E_1472_MONOMER | -
ATP:shikimate 3-phosphotransferase | H(+) + 3-phosphoshikimate + ADP <-> ATP + shikimate | intracellular | 2.7.1.71 | TBMG_01434 or MetaCyc_GH8E_1486_MONOMER | -
Shikimate:pyrroloquinoline-quinone 3-oxidoreductase | 3-Dehydroshikimate + pyrroloquinoline quinol(3-) <-> pyrroloquinoline quinone + shikimate | intracellular | 1.1.5.8, 1.1.99.25 | TBMG_01420 | -
shikimate:NAD+ 3-oxidoreductase | H(+) + NADH(2-) + 3-Dehydroshikimate <-> shikimate + NAD(+) | intracellular | 1.1.1.-, 1.1.1.25, 1.1.1.282 | TBMG_01420 | -
L-phenylalanine:NAD+ oxidoreductase (deaminating) | H2O + NAD(+) + L-phenylalanine <-> H(+) + NADH(2-) + NH4(+) + keto-phenylpyruvate | intracellular | 1.4.1.20, 1.4.1.9 | TBMG_01749 or TBMG_02394 or TBMG_03819 | -
chorismate pyruvate-lyase (amino-accepting; anthranilate-forming) | H(+) + anthranilate + H2O + pyruvate <-> NH4(+) + chorismate(2-) | intracellular | 4.1.3.27 | TBMG_02385 | -
5-O-(1-Carboxyvinyl)-3-phosphoshikimate phosphate-lyase (chorismate-forming) | chorismate(2-) + phosphate <-> 5-O-(1-carboxylatovinyl)-3-phosphonatoshikimate | intracellular | 4.2.3.5 | TBMG_01433 or MetaCyc_GH8E_1485_MONOMER | -
Phosphoenolpyruvate:3-phosphoshikimate 5-O-(1-carboxyvinyl)-transferase | 3-phosphoshikimate + phosphoenolpyruvate <-> 5-O-(1-carboxylatovinyl)-3-phosphonatoshikimate + phosphate | intracellular | 2.5.1.19 | TBMG_03275 or MetaCyc_GH8E_3395_MONOMER | -
Chorismate pyruvate-lyase (amino-accepting) | H(+) + anthranilate + pyruvate + L-glutamate <-> chorismate(2-) + L-glutamine zwitterion | intracellular | 4.1.3.27 | TBMG_02385 or MetaCyc_GH8E_2469_MONOMER | -
Chorismate pyruvatemutase | chorismate(2-) <-> prephenate | intracellular | 5.4.99.5 | TBMG_02109 or TBMG_03040 or MetaCyc_GH8E_2185_MONOMER | -
L-Phenylalanine:oxygen oxidoreductase (deaminating) | H2O + dioxygen + L-phenylalanine <-> NH4(+) + keto-phenylpyruvate + hydrogen peroxide | intracellular | 1.4.3.2 | TBMG_01749 or TBMG_02394 or TBMG_03819 | -
L-Tyrosine:oxygen oxidoreductase (deaminating) | H(+) + H2O + dioxygen + L-tyrosine zwitterion <-> H(+) + NH4(+) + 3-(4-hydroxyphenyl)pyruvate + hydrogen peroxide | intracellular | 1.4.3.2 | TBMG_01749 or TBMG_02394 or TBMG_03819 | -
L-tyrosine:pyruvate aminotransferase | pyruvate + L-tyrosine zwitterion <-> 3-(4-hydroxyphenyl)pyruvate + L-alanine zwitterion | intracellular | 2.6.1.58 | TBMG_01749 or TBMG_02394 or TBMG_03819 | -
L-phenylalanine:pyruvate aminotransferase | pyruvate + L-phenylalanine <-> keto-phenylpyruvate + L-alanine zwitterion | intracellular | 2.6.1.58 | TBMG_01749 or TBMG_02394 or TBMG_03819 | -
L-Phenylalanine:2-oxoglutarate aminotransferase | 2-oxoglutarate + L-phenylalanine <-> keto-phenylpyruvate + L-glutamate | intracellular | 2.6.1.1, 2.6.1.24, 2.6.1.42, 2.6.1.5, 2.6.1.57, 2.6.1.58, 2.6.1.60, 2.6.1.7, 2.6.1.9 | TBMG_01749 or TBMG_02394 or TBMG_03819 or MetaCyc_GH8E_3732_MONOMER | -
L-serine hydro-lyase (adding indole; L-tryptophan-forming) | H2O + L-tryptophan zwitterion <-> indole + L-serine | intracellular | 4.2.1.122, 4.2.1.20 | TBMG_02382 or TBMG_02381 or MetaCyc_GH8E_2466_MONOMER | -
Phosphoenolpyruvate:D-erythrose-4-phosphate C-(1-carboxyvinyl)transferase (phosphate hydrolysing, 2-carboxy-2-oxoethyl-forming) | H2O + D-erythrose 4-phosphate(2-) + phosphoenolpyruvate <-> 7-phospho-2-dehydro-3-deoxy-D-arabino-heptonate + phosphate | intracellular | 2.5.1.54, 4.1.2.15 | TBMG_01803 or MetaCyc_GH8E_1871_MONOMER | -
2-Dehydro-3-deoxy-D-arabino-heptonate 7-phosphate phosphate-lyase (cyclyzing) | (-)-3-dehydroquinate + phosphate <-> 7-phospho-2-dehydro-3-deoxy-D-arabino-heptonate | intracellular | 4.2.3.4, 4.6.1.3 | TBMG_01435 or MetaCyc_GH8E_1487_MONOMER | -
N-(5-Phospho-D-ribosyl)anthranilate:pyrophosphate phosphoribosyl-transferase | anthranilate + 5-phosphoribosyl diphosphate <-> diphosphate(3-) + N-(5-phosphonato-beta-D-ribosyl)anthranilate | intracellular | 2.4.2.18 | TBMG_01789 or MetaCyc_GH8E_1856_MONOMER | -
N-(5-Phospho-beta-D-ribosyl)anthranilate ketol-isomerase | N-(5-phosphonato-beta-D-ribosyl)anthranilate <-> 1-(2-carboxylatophenylamino)-1-deoxy-D-ribulose 5-phosphate(3-) | intracellular | 5.3.1.24 | TBMG_02391 or MetaCyc_GH8E_2467_MONOMER | -
3-Dehydroquinate hydro-lyase | H2O + 3-Dehydroshikimate <-> (-)-3-dehydroquinate | intracellular | 4.2.1.10 | TBMG_01436 or MetaCyc_GH8E_1488_MONOMER | -

Genes: TBMG_02381, TBMG_02382, MetaCyc_GH8E_2466_MONOMER, TBMG_01749, TBMG_02394, TBMG_03819, MetaCyc_GH8E_3732_MONOMER, TBMG_01803, MetaCyc_GH8E_1871_MONOMER, TBMG_01433, MetaCyc_GH8E_1485_MONOMER, MetaCyc_GH8E_2465_MONOMER, TBMG_02383, MetaCyc_GH8E_2467_MONOMER, TBMG_02391, TBMG_01789, MetaCyc_GH8E_1856_MONOMER, TBMG_02385, MetaCyc_GH8E_2469_MONOMER, TBMG_02109, TBMG_03040, MetaCyc_GH8E_2185_MONOMER, TBMG_03884, MetaCyc_GH8E_4019_MONOMER, TBMG_03799, MetaCyc_GH8E_3931_MONOMER, TBMG_03275, MetaCyc_GH8E_3395_MONOMER, TBMG_01434, MetaCyc_GH8E_1486_MONOMER, TBMG_01420, MetaCyc_GH8E_1472_MONOMER, TBMG_01436, MetaCyc_GH8E_1488_MONOMER, TBMG_01435, MetaCyc_GH8E_1487_MONOMER

Subsystem: Phenylalanine, tyrosine and tryptophan biosynthesis